Amino sugar and nucleotide sugar metabolism - Rhodococcus sp. JVH1
KEGG pathway rhoj00520
Organism: Rhodococcus sp. JVH1 (Prokaryotes > Bacteria > Actinomycetota > Rhodococcus)
Derived from the reference map by orthology, which does not show that the pathway is active here.
Only part of this genome's gene assignments is listed here.
Class: Metabolism > Glycan biosynthesis and metabolism

UDP-MurNAc biosynthesis, Fru-6P => UDP-MurNAc (module M00995, complete in this genome)
1) D-Fructose 6-phosphate => D-Glucosamine 6-phosphate. L-Glutamine + D-Fructose 6-phosphate <=> L-Glutamate + D-Glucosamine 6-phosphate (R00768, EC 2.6.1.16). Catalysed by glutamine---fructose-6-phosphate transaminase (isomerizing): glmS (JVH1_05445).
2) D-Glucosamine 6-phosphate <=> alpha-D-Glucosamine 1-phosphate. alpha-D-Glucosamine 1-phosphate <=> D-Glucosamine 6-phosphate (R02060, EC 5.4.2.10). Catalysed by phosphoglucosamine mutase: glmM (JVH1_05465).
3) alpha-D-Glucosamine 1-phosphate => N-Acetyl-alpha-D-glucosamine 1-phosphate. Acetyl-CoA + alpha-D-Glucosamine 1-phosphate <=> CoA + N-Acetyl-alpha-D-glucosamine 1-phosphate (R05332, EC 2.3.1.157). Catalysed by bifunctional UDP-N-acetylglucosamine pyrophosphorylase / glucosamine-1-phosphate N-acetyltransferase: glmU (JVH1_07755).
4) N-Acetyl-alpha-D-glucosamine 1-phosphate => UDP-N-acetyl-alpha-D-glucosamine. UTP + N-Acetyl-alpha-D-glucosamine 1-phosphate <=> Diphosphate + UDP-N-acetyl-alpha-D-glucosamine (R00416, EC 2.7.7.23). Catalysed by bifunctional UDP-N-acetylglucosamine pyrophosphorylase / glucosamine-1-phosphate N-acetyltransferase: glmU.
5) UDP-N-acetyl-alpha-D-glucosamine => UDP-N-acetyl-3-(1-carboxyvinyl)-D-glucosamine. Phosphoenolpyruvate + UDP-N-acetyl-alpha-D-glucosamine <=> UDP-N-acetyl-3-(1-carboxyvinyl)-D-glucosamine + Orthophosphate (R00660, EC 2.5.1.7). Catalysed by UDP-N-acetylglucosamine 1-carboxyvinyltransferase: murA (JVH1_30010).
6) UDP-N-acetyl-3-(1-carboxyvinyl)-D-glucosamine => UDP-N-acetylmuramate. UDP-N-acetylmuramate + NAD+ <=> UDP-N-acetyl-3-(1-carboxyvinyl)-D-glucosamine + NADH + H+ (R03191, EC 1.3.1.98). Catalysed by UDP-N-acetylmuramate dehydrogenase: JVH1_26840. Alternatively: UDP-N-acetylmuramate + NADP+ <=> UDP-N-acetyl-3-(1-carboxyvinyl)-D-glucosamine + NADPH + H+ (R03192, EC 1.3.1.98). Catalysed by UDP-N-acetylmuramate dehydrogenase: JVH1_26840.

UDP-Glc biosynthesis, Glc => UDP-Glc (module M00549, complete in this genome)
1) alpha-D-Glucose => alpha-D-Glucose 6-phosphate. ATP + alpha-D-Glucose <=> ADP + alpha-D-Glucose 6-phosphate (R01786, EC 2.7.1.2). Catalysed by glucokinase: JVH1_10380, JVH1_32145. Alternatively: Polyphosphate + alpha-D-Glucose <=> Polyphosphate + alpha-D-Glucose 6-phosphate (R02189, EC 2.7.1.63). Catalysed by polyphosphate glucokinase: ppgK (JVH1_01865).
2) alpha-D-Glucose 6-phosphate <=> D-Glucose 1-phosphate. D-Glucose 1-phosphate <=> alpha-D-Glucose 6-phosphate (R00959, EC 5.4.2.2). Catalysed by phosphoglucomutase: pgm (JVH1_04225).
3) D-Glucose 1-phosphate <=> UDP-glucose. UTP + D-Glucose 1-phosphate <=> Diphosphate + UDP-glucose (R00289, EC 2.7.7.9). Catalysed by UTP--glucose-1-phosphate uridylyltransferase: JVH1_08160.

UDP-Gal biosynthesis, Gal => UDP-Gal (module M00554, complete in this genome)
1) alpha-D-Galactose => alpha-D-Galactose 1-phosphate. ATP + alpha-D-Galactose <=> ADP + alpha-D-Galactose 1-phosphate (R01092, EC 2.7.1.6). Catalysed by galactokinase: galK (JVH1_08950).
2) alpha-D-Galactose 1-phosphate <=> UDP-alpha-D-galactose. UDP-glucose + alpha-D-Galactose 1-phosphate <=> D-Glucose 1-phosphate + UDP-alpha-D-galactose (R00955, EC 2.7.7.12). Catalysed by UDPglucose--hexose-1-phosphate uridylyltransferase: galT (JVH1_08945).

GDP-Man biosynthesis, Fru-6P => GDP-Man (module M01000, complete in this genome)
1) D-Fructose 6-phosphate <=> D-Mannose 6-phosphate. D-Mannose 6-phosphate <=> D-Fructose 6-phosphate (R00772, EC 5.3.1.8). Catalysed by mannose-6-phosphate isomerase: manA (JVH1_04715).
2) D-Mannose 6-phosphate <=> D-Mannose 1-phosphate (R01818, EC 5.4.2.8). Catalysed by phosphomannomutase: JVH1_04725, JVH1_05040.
3) D-Mannose 1-phosphate <=> GDP-mannose. Reaction R00885.

Further reactions
- UDP-glucose => UDP-glucuronate. UDP-glucose + H2O + 2 NAD+ <=> UDP-glucuronate + 2 NADH + 2 H+ (R00286, EC 1.1.1.22). Catalysed by UDPglucose 6-dehydrogenase: JVH1_09120.
- UDP-glucose <=> UDP-alpha-D-galactose (R00291, EC 5.1.3.2). Catalysed by UDP-glucose 4-epimerase: galE (JVH1_01940), JVH1_26990.
- D-Glucosamine 6-phosphate => D-Fructose 6-phosphate. D-Glucosamine 6-phosphate + H2O <=> D-Fructose 6-phosphate + Ammonia (R00765, EC 3.5.99.6). Catalysed by glucosamine-6-phosphate deaminase: nagB (JVH1_29610).
- N-Acetyl-D-glucosamine 6-phosphate => D-Glucosamine 6-phosphate. N-Acetyl-D-glucosamine 6-phosphate + H2O <=> D-Glucosamine 6-phosphate + Acetate (R02059, EC 3.5.1.25). Catalysed by N-acetylglucosamine-6-phosphate deacetylase: JVH1_29605.
- N-Acetyl-D-glucosamine => N-Acetyl-D-glucosamine 6-phosphate. Protein N(pi)-phospho-L-histidine + N-Acetyl-D-glucosamine <=> Protein histidine + N-Acetyl-D-glucosamine 6-phosphate (R05199, EC 2.7.1.193). Catalysed by sugar PTS system EIIA component: JVH1_29580; N-acetylglucosamine PTS system EIICBA or EIICB component: JVH1_29590.
- Chitobiose => N-Acetyl-D-glucosamine. Chitobiose + H2O <=> 2 N-Acetyl-D-glucosamine (R00022, EC 3.2.1.52). Catalysed by beta-N-acetylhexosaminidase: JVH1_10325.
- N-Acetylmuramate => N-Acetylmuramic acid 6-phosphate. N-Acetylmuramate + Protein N(pi)-phospho-L-histidine <=> N-Acetylmuramic acid 6-phosphate + Protein histidine (R08559, EC 2.7.1.192). Catalysed by sugar PTS system EIIA component: JVH1_29580.
- alpha-D-Glucose 6-phosphate <=> beta-D-Fructose 6-phosphate (R02740, EC 5.3.1.9). Catalysed by glucose-6-phosphate isomerase: pgi (JVH1_02625), pgi (JVH1_08495).
- alpha-D-Glucose 6-phosphate <=> D-Fructose 6-phosphate (R13199, EC 5.3.1.9). Catalysed by glucose-6-phosphate isomerase: pgi.
- D-Glucose 1-phosphate <=> ADP-glucose. ATP + D-Glucose 1-phosphate <=> Diphosphate + ADP-glucose (R00948, EC 2.7.7.27). Catalysed by glucose-1-phosphate adenylyltransferase: glgC (JVH1_06455).
- D-Glucose 1-phosphate <=> CDP-glucose. CTP + D-Glucose 1-phosphate <=> Diphosphate + CDP-glucose (R00956, EC 2.7.7.33). Catalysed by glucose-1-phosphate cytidylyltransferase: JVH1_07645.
- D-Glucose 1-phosphate => dTDP-glucose. dTTP + D-Glucose 1-phosphate <=> Diphosphate + dTDP-glucose (R02328, EC 2.7.7.24). Catalysed by glucose-1-phosphate thymidylyltransferase: rfbA (JVH1_09160), rfbA (JVH1_15975).
- D-Fructose => D-Fructose 6-phosphate. ATP + D-Fructose <=> ADP + D-Fructose 6-phosphate (R00760, EC 2.7.1.4). Catalysed by fructokinase: JVH1_22860.
- D-Glucose => alpha-D-Glucose 6-phosphate. Protein N(pi)-phospho-L-histidine + D-Glucose <=> Protein histidine + alpha-D-Glucose 6-phosphate (R02738, EC 2.7.1.199). Catalysed by sugar PTS system EIIA component: JVH1_29580.

Modules complete in this genome
- UDP-Glc biosynthesis, Glc => UDP-Glc (M00549)
- UDP-Gal biosynthesis, Gal => UDP-Gal (M00554)
- UDP-GlcNAc biosynthesis, prokaryotes, Fru-6P => UDP-GlcNAc (M00909)
- UDP-MurNAc biosynthesis, Fru-6P => UDP-MurNAc (M00995)
- UDP-Galf biosynthesis, UDP-Glc => UDP-Galf (M01004)
- GDP-Man biosynthesis, Fru-6P => GDP-Man (M01000)
